One subsystem of TBE6-bin-01 (celawson87/reverseEcology), a genome-scale metabolic model of an organism or community that the file does not name: 6 reactions and 7 genes.
The model file names no subsystems; reactions are grouped by the subsystem or pathway that their identifiers have in BiGG, VMH, KEGG or MetaCyc, so a group may be only a fragment of its pathway.

1. Glycerate NAD oxidoreductase, EC 1.1.1.60
   NAD + Glycerate <=> NADH + H+ + Tartronate semialdehyde  (cytosol)
   Genes: TBE6-bin-01_CDS_2476 or TBE6-bin-01_CDS_2476

2. Glycerate NADP oxidoreductase, EC 1.1.1.60
   NADP + Glycerate <=> NADPH + H+ + Tartronate semialdehyde  (cytosol)
   Genes: TBE6-bin-01_CDS_2476 or TBE6-bin-01_CDS_2476

3. rxn03440, EC 4.2.1.148
   L-erythro-3-Methylmalyl-CoA <=> H2O + Mesaconyl-CoA  (cytosol)
   Genes: TBE6-bin-01_CDS_2638 or TBE6-bin-01_CDS_1442

4. hydrogen-peroxide:hydrogen-peroxide oxidoreductase, EC 1.11.1.21, 1.11.1.6
   2 H2O2 => 2 H2O + O2  (cytosol)
   Genes: TBE6-bin-01_CDS_2623 or TBE6-bin-01_CDS_2623

5. glycine synthase, EC 1.4.4.2, 1.8.1.4, 2.1.2.10
   NAD + Glycine + Tetrahydrofolate <=> NADH + CO2 + NH3 + 5-10-Methylenetetrahydrofolate  (cytosol)
   Genes: TBE6-bin-01_CDS_1375

6. 2 oxoglutarate glyoxylate succinaldehydetransferase decarboxylating, EC 2.2.1.5
   CO2 + 2-Hydroxy-3-oxoadipate <=> 2-Oxoglutarate + Glyoxalate + H+  (cytosol)
   Genes: TBE6-bin-01_CDS_1978 or TBE6-bin-01_CDS_630

Subsystem: Glyoxylate and dicarboxylate metabolism